A KEGG organism pathway
Organism: Rhizobium sp. N731 (Prokaryotes > Bacteria > Alphaproteobacteria > Rhizobium)
The steps and any description are KEGG's general ones. This genome's genes are matched to them by orthology.

[Reactions]
  L-Methionine => S-Adenosyl-L-methionine. Orthophosphate + Diphosphate + S-Adenosyl-L-methionine <=> ATP + L-Methionine + H2O (R00177, EC 2.5.1.6). Catalysed by S-adenosylmethionine synthetase: metK (AMK02_CH00387).
  cis-beta-D-Glucosyl-2-hydroxycinnamate => cis-2-Hydroxycinnamate. cis-beta-D-Glucosyl-2-hydroxycinnamate + H2O <=> cis-2-Hydroxycinnamate + D-Glucose (R04998, EC 3.2.1.21). Catalysed by beta-glucosidase: bglS-1 (AMK02_PC00059), bglS-2 (AMK02_PD00418); beta-glucosidase: AMK02_CH03759.
  3-Dehydroshikimate => 3,5-Dehydroshikimate. 3-Dehydroshikimate + NADP+ <=> 3,5-Dehydroshikimate + NADPH + H+ (R12885, EC 1.1.1.25). Catalysed by shikimate dehydrogenase: aroE-1 (AMK02_CH00003).

Name of this pathway: Biosynthesis of various plant secondary metabolites - Rhizobium sp. N731
KEGG pathway rhx00999
Class: Metabolism > Biosynthesis of other secondary metabolites
